D-Alanine metabolism in an organism or community that the file does not name
Subsystem of Carter_MODEL (jplfaria/play), a genome-scale metabolic model of an organism or community that the file does not name. It holds 3 reactions.
The model file names no subsystems; reactions are grouped by the subsystem or pathway that their identifiers have in BiGG, VMH, KEGG or MetaCyc, so a group may be only a fragment of its pathway.

- L-Alanine ⇌ D-Alanine in the c. L-Alanine racemase, no gene assigned.
- D-Alanine + 2-Oxoglutarate ⇌ Pyruvate + D-Glutamate in the c. D-Alanine:2-oxoglutarate aminotransferase, no gene assigned.
- ATP + 2 D-Alanine ⇌ ADP + Phosphate + Ala-Ala in the c. D-AlanineD-Alanine ligase (ADP-forming), no gene assigned.